SRR9205813.asm1 (Gibbons-Lab/2021_microbiome_course_data): Transport, Outer Membrane
Organism: an organism or community that the file does not name
25 reactions and 10 genes.
The model file names no subsystems; reactions are grouped by the subsystem or pathway that their identifiers have in BiGG, VMH, KEGG or MetaCyc, so a group may be only a fragment of its pathway.

1. 1,4-alpha-D-glucan transport via diffusion (extracellular to periplasm) irreversible, EC 2.4.1.161
   1,4-alpha-D-glucan [extracellular space] → 1,4-alpha-D-glucan [periplasm]
   MetaNetX MNXR94694

2. 2 5 diketo D gluconate transport via diffusion  extracellular to periplasm
   2,5-diketo-D-gluconate [extracellular space] ⇌ 2,5-diketo-D-gluconate [periplasm]

3. Ampicilin transport  extracellular
   Ampicillin [extracellular space] ⇌ Ampicillin [periplasm]

4. L Carnosine transport via diffusion  extracellular to periplasm
   L-Carnosine [extracellular space] ⇌ L-Carnosine [periplasm]

5. Chloramphenicol transport via TolC system
   Chloramphenicol [periplasm] + H+ [periplasm] → Chloramphenicol [extracellular space] + H+ [cytosol]
   Genes: k141_58_62 or (k141_22_188 and k141_45_2) or (k141_22_188 and k141_22_189 and k141_62_98)
   MetaNetX MNXR96809

6. Co transport via diffusion (extracellular to periplasm)
   Carbon monoxide [extracellular space] ⇌ Carbon monoxide [periplasm]
   Genes: none (spontaneous)
   MetaNetX MNXR96863

7. Doxorubicin transport via TolC system
   Doxorubicin [periplasm] + H+ [periplasm] → Doxorubicin [extracellular space] + H+ [cytosol]
   Genes: k141_22_188 and k141_45_2
   MetaNetX MNXR97761

8. Ferric-dicitrate transport via ton system (extracellular)
   Fe(III)dicitrate [extracellular space] + H+ [periplasm] → Fe(III)dicitrate [periplasm] + H+ [cytosol]
   Genes: k141_87_14
   MetaNetX MNXR99509

9. Fe-enterobactin transport via ton system (extracellular)
   Fe-enterobactin [extracellular space] + H+ [periplasm] → Fe-enterobactin [periplasm] + H+ [cytosol]
   Genes: k141_35_8 or k141_62_385
   MetaNetX MNXR99549

10. Fusidic acid transport via TolC system
   Fusidic acid [periplasm] + H+ [periplasm] → Fusidic acid [extracellular space] + H+ [cytosol]
   Genes: k141_22_188 and k141_45_2
   MetaNetX MNXR99718

11. Cytosine transport in via diffusion
   5-Methylcytosine [extracellular space] ⇌ 5-Methylcytosine [periplasm]

12. 1-O-methyl-Beta-D-glucuronate via diffusion (extracellular)
   1-O-methyl-Beta-D-glucuronate [extracellular space] ⇌ 1-O-methyl-Beta-D-glucuronate [periplasm]

13. M xylene  outer membrane porin transport
   M-Xylene [extracellular space] ⇌ M-Xylene [periplasm]
   MetaNetX MNXR101794

14. Nitrogen exchange, diffusion (extra-organism to periplasm)
   Nitrogen [extracellular space] ⇌ Nitrogen [periplasm]
   MetaNetX MNXR101799

15. Pentanoate transport via diffusion (extracellular to periplasm)
   Pentanoate [extracellular space] ⇌ Pentanoate [periplasm]
   MetaNetX MNXR103320

16. P xylene  outer membrane porin transport
   P-methyltoluene [extracellular space] ⇌ P-methyltoluene [periplasm]
   MetaNetX MNXR103388

17. Salmochelin S4 Fe III transport via ton system extracellular
   H+ [periplasm] + Salmochelin-S4-Fe-III [extracellular space] → H+ [cytosol] + Salmochelin-S4-Fe-III [periplasm]
   Genes: k141_35_8 or k141_62_385 or k141_82_156
   MetaNetX MNXR104258

18. Siroheme ton dependend transport system  extracellular to periplasm
   H+ [periplasm] + Siroheme [extracellular space] → H+ [cytosol] + Siroheme [periplasm]
   Genes: k141_67_104

19. Trinitrotoluene transport via diffusion  extracellular to periplasm  irreversible
   2 4 6 Trinitrotoluene [extracellular space] → 2 4 6 Trinitrotoluene [periplasm]

20. Toluene  outer membrane porin transport
   Toluene [extracellular space] ⇌ Toluene [periplasm]
   MetaNetX MNXR104917

21. Tetracycline transport via TolC system
   H+ [periplasm] + Tetracycline [periplasm] → H+ [cytosol] + Tetracycline [extracellular space]
   Genes: k141_58_62 or (k141_22_188 and k141_45_2) or (k141_22_188 and k141_22_189 and k141_62_98)
   MetaNetX MNXR104977

22. Novobiocin transport via diffusion (extracellular to periplasm)
   Novobiocin [extracellular space] ⇌ Novobiocin [periplasm]
   Genes: none (spontaneous)
   Rhea 35175, 35176; MetaNetX MNXR102008

23. Novobiocin transport via TolC system
   H+ [periplasm] + Novobiocin [periplasm] → H+ [cytosol] + Novobiocin [extracellular space]
   Genes: k141_22_188 and k141_45_2
   MetaNetX MNXR102009

24. Protoheme transport irreversible out via diffusion (periplasm to extracellular)
   Protoheme [periplasm] → Protoheme [extracellular space]
   MetaNetX MNXR102625

25. Heme ton dependend transport system  extracellular to periplasm
   H+ [periplasm] + Protoheme [extracellular space] → H+ [cytosol] + Protoheme [periplasm]
   Genes: k141_67_104